Vitamin B6 metabolism in Escherichia coli EC1862
Subsystem of AGORA2 Escherichia coli EC1862, a genome-scale metabolic model of Escherichia coli EC1862, version 2.01. It holds 15 reactions and 21 genes.

1. Erythrose 4-phosphate dehydrogenase, EC 1.2.1.72
   D-Erythrose 4-phosphate + H2O + NAD+ <-> 4-Phospho-D-erythronate + 2 H+ + NADH  (cytosol)
   Genes: (BE33_RS14520 or BE33_RS16415) or (WP_000218480.1 or BE33_RS07850)

2. Erythronate 4-phosphate (4per) dehydrogenase, EC 1.1.1.290
   4-Phospho-D-erythronate + NAD+ <-> H+ + NADH + 2-Oxo-3-hydroxy-4-phosphobutanoate  (cytosol)
   Genes: 1005547.3.2946_3.peg

3. O-Phospho-4-hydroxy-L-threonine:2-oxoglutarate aminotransferase, EC 2.6.1.52
   L-glutamate + 2-Oxo-3-hydroxy-4-phosphobutanoate <-> 2-Oxoglutarate + O-Phospho-4-hydroxy-L-threonine  (cytosol)
   Genes: 1005547.3.980.peg

4. 4-Hydroxy-L-threonine synthase, EC 4.2.3.1
   H2O + O-Phospho-4-hydroxy-L-threonine -> 4-Hydroxy-L-threonine + phosphate  (cytosol)
   Genes: BE33_RS00370 or WP_000781063.1

5. NAD-dependent threonine 4-phosphate dehydrogenase, EC 1.1.1.262
   NAD+ + O-Phospho-4-hydroxy-L-threonine <-> 2-Amino-3-oxo-4-phosphonooxybutyrate + H+ + NADH  (cytosol)
   Genes: 1005547.3.39_6.peg

6. 4-hydroxythreonine-4-phosphate dehydrogenase, EC 1.1.1.262
   2-Amino-3-oxo-4-phosphonooxybutyrate + H+ -> 3-Amino-2-oxopropyl phosphate + CO2  (cytosol)
   Genes: WP_000241259.1 or BE33_RS24800

7. pyridoxine 5-phosphate synthase, EC 2.6.99.2
   3-Amino-2-oxopropyl phosphate + 1-deoxy-D-xylulose 5-phosphate -> 2 H2O + H+ + Pyridoxine 5-phosphate + phosphate  (cytosol)
   Genes: 1005547.3.3251.peg

8. Pyridoxine 5-Phosphate Oxidase, EC 1.4.3.5
   O2 + Pyridoxine 5-phosphate -> Hydrogen peroxide + Pyridoxal 5-phosphate  (cytosol)
   Genes: 1005547.3.2037.peg

9. Pyridoxal 5-Phosphate Phosphatase, EC 3.1.3.74
   H2O + Pyridoxal 5-phosphate -> phosphate + Pyridoxal  (cytosol)
   Genes: 1005547.3.791_16.peg

10. Pyridoxal Kinase, EC 2.7.1.35
   ATP + Pyridoxal -> ADP + H+ + Pyridoxal 5-phosphate  (cytosol)
   Genes: 1005547.3.2035_11.peg or 1005547.3.3104_11.peg

11. pyridoxine 5-phosphate oxidase (anaerboic, EC 1.4.3.5
   NAD+ + Pyridoxine 5-phosphate -> H+ + NADH + Pyridoxal 5-phosphate  (cytosol)

12. 4-(phosphonooxy)threonine:NAD oxidoreductase
   NAD+ + O-Phospho-4-hydroxy-L-threonine <-> 3-Amino-2-oxopropyl phosphate + CO2 + NADH  (cytosol)
   Genes: BE33_RS24800 or WP_000241259.1

13. Pyridoxamine Kinase, EC 2.7.1.35
   ATP + Pyridoxamine -> ADP + H+ + Pyridoxamine 5-phosphate  (cytosol)
   Genes: (BE33_RS10195 or BE33_RS15235) or (BE33_RS00375 or WP_000241671.1)

14. Pyridoxamine 5-Phosphate Oxidase, EC 1.4.3.5
   H2O + O2 + Pyridoxamine 5-phosphate -> Hydrogen peroxide + Ammonium + Pyridoxal 5-phosphate  (cytosol)
   Genes: BE33_RS15225

15. Pyridoxine Kinase, EC 2.7.1.35
   ATP + Pyridoxine -> ADP + H+ + Pyridoxine 5-phosphate  (cytosol)
   Genes: (BE33_RS15235 or BE33_RS10195) or (BE33_RS00375 or WP_000241671.1)